One subsystem of AGORA2 Enterococcus faecalis A 3 1, a genome-scale metabolic model of Enterococcus faecalis A 3 1, version 2.01: 3 reactions and 2 genes.

reaction | equation | compartment | EC | gene rule | PMID
Phosphoglycolate Phosphatase | 2-phosphonatoglycolate(3-) + Water → glycolate + hydrogenphosphate | cytosol | 3.1.3.18 | WU1_RS16315 | -
tartronate semialdehyde reductase irreversible | 2-Hydroxy-3-oxopropanoate + proton + Nicotinamide adenine dinucleotide - reduced → D-glycerate + Nicotinamide adenine dinucleotide | cytosol | - | WU1_RS16145 | -
tartronate semialdehyde reductase, NADP | 2-Hydroxy-3-oxopropanoate + proton + Nicotinamide adenine dinucleotide phosphate - reduced ⇌ D-glycerate + Nicotinamide adenine dinucleotide phosphate | cytosol | 1.1.1.60 | WU1_RS16145 | -

Subsystem: Glyoxylate and dicarboxylate metabolism